1352356.3 (emmamglass/PATHGENN): Arginine and proline metabolism
Organism: Helicobacter pylori SouthAfrica20
19 reactions and 17 genes.
The model file names no subsystems; reactions are grouped by the subsystem or pathway that their identifiers have in BiGG, VMH, KEGG or MetaCyc, so a group may be only a fragment of its pathway.
The model names genes by KEGG entries, such as hes:HPSA_03195. These are probably homologs, not this organism's own genes.

- 2-Oxoglutarate + (2S,4R)-2-amino-4-hydroxypentanedioate ⇌ L-Glutamate + (2R)-2-hydroxy-4-oxopentanedioate in the cytosol. L-erythro-4-Hydroxyglutamate:2-oxoglutarate aminotransferase (EC 2.6.1.1, 2.6.1.23), encoded by hes:HPSA_03195 or hpys:HPSA20_0701.
- L-Glutamate5-semialdehyde + H2O + NAD ⇌ NADH + L-Glutamate + 2 H+ in the cytosol. L-Glutamate 5-semialdehyde:NAD+ oxidoreductase (EC 1.2.1.88, 1.5.1.12), encoded by hpys:HPSA20_0065.
- Acetyl-CoA + L-Glutamate → N-Acetyl-L-glutamate + CoA + H+ in the cytosol. Amino-Acid N-Acetyltransferase (EC 2.3.1.1), encoded by hho:HydHO_1129.
- 4-Guanidinobutanamide + H2O → 4-Guanidinobutanoate + NH3 in the cytosol. 4-Guanidinobutanamide amidohydrolase (EC 3.5.1.4), encoded by vei:Veis_0353 or hpys:HPSA20_0327.
- L-Arginine + H+ ⇌ CO2 + Agmatine in the cytosol. ARGDC (EC 4.1.1.19), encoded by hpys:HPSA20_1060.
- Agmatine + H2O → N-Carbamoylputrescine + NH3 in the cytosol. AGMATINE-DEIMINASE-RXN (EC 3.5.3.12), encoded by hpys:HPSA20_0055.
- N-Carbamoylputrescine + H2O + 2 H+ → Putrescine + CO2 + NH3 in the cytosol. N-Carbamoylputrescine amidohydrolase (EC 3.5.1.53), encoded by hpys:HPSA20_0799.
- (2S)-2-amino-5-[(3-aminopropyl)amino]pentanoate + H+ → Spermidine + CO2 in the cytosol. carboxyspermidine carboxy-lyase (spermidine-forming) (EC 4.1.1.-, 4.1.1.96), encoded by hpys:HPSA20_0029.
- (2S)-2-amino-4-[(3-aminopropyl)amino]butanoate + H+ → Bis(3-aminopropyl)amine + CO2 in the cytosol. carboxynorspermidine carboxy-lyase (norspermidine-forming) (EC 4.1.1.-, 4.1.1.96), encoded by hpys:HPSA20_0029.
- L-Proline + NADP ⇌ 1-Pyrroline-5-carboxylate + NADPH + 2 H+ in the cytosol. 1-pyrroline-5-carboxylate reductase (EC 1.5.1.2), encoded by hpys:HPSA20_1239.
- NAD + L-Proline ⇌ NADH + 2 H+ + 1-Pyrroline-5-carboxylate in the cytosol. 1-pyrroline-5-carboxylate reductase (EC 1.5.1.2), encoded by hpys:HPSA20_1239.
- trans-4-Hydroxy-L-proline + NAD ⇌ 3-Hydroxy-L-1-pyrroline-5-carboxylate + NADH + 2 H+ in the cytosol. HPROa (EC 1.5.1.2), encoded by hpys:HPSA20_1239.
- NADP + trans-4-Hydroxy-L-proline ⇌ NADPH + 2 H+ + 3-Hydroxy-L-1-pyrroline-5-carboxylate in the cytosol. L-hydroxyproline dehydrogenase (NADP) (EC 1.5.1.2), encoded by hpys:HPSA20_1239.
- 4-Hydroxy-L-glutamate + NADH + 2 H+ ⇌ L-4-Hydroxyglutamatesemialdehyde + H2O + NAD in the cytosol. L-erythro-4-Hydroxyglutamate:NAD+ oxidoreductase (EC 1.5.1.12, 1.5.99.8), encoded by hpys:HPSA20_0065.
- H2O + L-Arginine ⇌ Ornithine + Urea in the cytosol. ARGINASE-RXN (EC 3.5.3.1), encoded by hpys:HPSA20_1616.
- Creatinine + H2O + H+ ⇌ N-Methylhydantoin + NH3 in the cytosol. Creatinine iminohydrolase (EC 3.5.4.1, 3.5.4.21), encoded by loki:Lokiarch_40350.
- N-Methylhydantoin + 2 H2O + ATP → N-Carbamoylsarcosine + ADP + Phosphate + 2 H+ in the cytosol. N-Methylimidazolidine-2,4-dione amidohydrolase (ATP-hydrolysing) (EC 3.5.2.14), encoded by bts:Btus_1120 or hpy:HP0695.
- L-Proline → D-Proline in the cytosol. Proline Racemase (EC 5.1.1.4), encoded by hdi:HDIA_0807.
- gamma-L-Glutamylputrescine + H2O + O2 → gamma-glutamyl-gamma-butyraldehyde + NH3 + H2O2 in the cytosol. rxn05124 (EC 1.4.3.-, 1.4.3.M3), encoded by bac:BamMC406_5161.